Ascorbate and aldarate metabolism in Shigella sonnei Ss046
Subsystem of AGORA2 Shigella sonnei Ss046, a genome-scale metabolic model of Shigella sonnei Ss046, version 2.01. It holds 7 reactions and 6 genes.

1. 2-Dehydro-3-deoxy-L-arabinonate hydro-lyase, EC 4.2.1.43
   2-Dehydro-3-deoxy-L-pentonate => 2,5-Dioxopentanoate + H2O  (cytosol)
   Genes: g.720.peg.1246

2. L-ascorbate 6-phosphate lactonase, EC 3.1.1.-
   L-ascorbate-6-phosphate + H2O => 3-keto-L-gulonate-6-phosphate + H+  (cytosol)
   Genes: g.720.peg.4076

3. galactarate dehydratase, EC 4.2.1.42
   D-Galactarate => 5-Dehydro-4-deoxy-D-glucarate + H2O  (cytosol)
   Genes: g.720.peg.3352 or g.720.peg.4062

4. 5-dehydro-4-deoxyglucarate aldolase, EC 4.1.2.20
   5-Dehydro-4-deoxy-D-glucarate => 2-Hydroxy-3-oxopropanoate + Pyruvate  (cytosol)
   Genes: g.720.peg.3048

5. 2-dehydro-3-deoxyglucarate aldolase (EC 4.1.2.20)
   2-Hydroxy-3-oxopropanoate + Pyruvate <=> 2-Dehydro-3-deoxy-D-glucarate  (cytosol)
   Genes: g.720.peg.3048

6. glucarate dehydratase, EC 4.2.1.40
   D-glucarate(2-) => 5-Dehydro-4-deoxy-D-glucarate + H2O  (cytosol)
   Genes: g.720.peg.2581

7. D-glucarate hydro-lyase, EC 4.2.1.40
   D-glucarate(2-) => 2-Dehydro-3-deoxy-D-glucarate + H2O  (cytosol)
   Genes: g.720.peg.2581

Genes: g.720.peg.1246, g.720.peg.3048, g.720.peg.4076, g.720.peg.3352, g.720.peg.4062, g.720.peg.2581